Gut microbiome atlas model msp_0289: Peptidoglycan biosynthesis
Organism: Fusobacterium varium (metagenomic species pangenome msp_0289)
8 reactions.
The model file names no subsystems; reactions are grouped by the subsystem or pathway that their identifiers have in BiGG, VMH, KEGG or MetaCyc, so a group may be only a fragment of its pathway.

- ATP + Ala-Ala + UDP-N-acetylmuramoyl-L-alanyl-D-glutamyl-L-lysine → ADP + Phosphate + H+ + UDP-N-acetylmuramoyl-L-alanyl-D-glutamyl-L-lysyl-D-alanyl-D-alanine in the cytosol. UDP-N-acetylmuramoyl-L-alanyl-D-glutamyl-L-lysine:alanyl-D-alanine (EC 6.3.2.10), no gene assigned.
- ATP + Ala-Ala + UDP-N-acetylmuramoyl-L-alanyl-gamma-D-glutamyl-L-lysine → ADP + Phosphate + H+ + UDPMurAc(oyl-L-Ala-D-gamma-Glu-L-Lys-D-Ala-D-Ala) in the cytosol. UDP-N-acetylmuramoyl-L-alanyl-D-glutamyl-L-lysine:alanyl-D-alanine (EC 6.3.2.10), no gene assigned.
- Undecaprenylphosphate + UDPMurAc(oyl-L-Ala-D-gamma-Glu-L-Lys-D-Ala-D-Ala) ⇌ UMP + MurAc(oyl-L-Ala-D-gamma-Glu-L-Lys-D-Ala-D-Ala)-diphospho- undecaprenol in the cytosol. UDPMurAc(oyl-L-Ala-D-gamma-Glu-L-Lys-D-Ala-D-Ala):undecaprenyl- (EC 2.7.8.13), no gene assigned.
- Undecaprenylphosphate + UDP-N-acetylmuramoyl-L-alanyl-D-glutamyl-6-carboxy-L-lysyl-D-alanyl- D-alanine ⇌ UMP + Undecaprenyl-diphospho-N-acetylmuramoyl-L-alanyl-D-glutamyl-meso-2-6-diaminopimeloyl-D-alanyl-D-alanine in the cytosol. UDPMurAc(oyl-L-Ala-D-gamma-Glu-L-Lys-D-Ala-D-Ala):undecaprenyl- (EC 2.7.8.13), no gene assigned.
- UDP-N-acetylglucosamine + Undecaprenyl-diphospho-N-acetylmuramoyl-L-alanyl-D-glutamyl-meso-2-6-diaminopimeloyl-D-alanyl-D-alanine ⇌ UDP + Undecaprenyl-diphospho-N-acetylmuramoyl--N-acetylglucosamine-L-ala-D-glu-meso-2-6-diaminopimeloyl-D-ala-D-ala in the cytosol. UDP-N-acetylglucosamine-N-acetylmuramyl-(pentapeptide)pyrophosphoryl-undecaprenol N-acetylglucosamine transferase (EC 2.4.1.227), no gene assigned.
- UDP-N-acetylglucosamine + MurAc(oyl-L-Ala-D-gamma-Glu-L-Lys-D-Ala-D-Ala)-diphospho- undecaprenol ⇌ UDP + Undecaprenyl-diphospho-N-acetylmuramoyl-(N-acetylglucosamine)-L-alanyl-gamma-D-glutamyl-L-lysyl-D-alanyl-D-alanine in the cytosol. UDP-N-acetylglucosamine-N-acetylmuramyl-(pentapeptide)pyrophosphoryl-undecaprenol N-acetylglucosamine transferase (EC 2.4.1.227), no gene assigned.
- ATP + NH3 + Undecaprenyl-diphospho-N-acetylmuramoyl-(N-acetylglucosamine)-L-alanyl-gamma-D-glutamyl-L-lysyl-D-alanyl-D-alanine → ADP + Phosphate + H+ + Undecaprenyl-diphospho-N-acetylmuramoyl-(N-acetylglucosamine)-L-alanyl-D-isoglutaminyl-L-lysyl-D-alanyl-D-alanine in the cytosol. Undecaprenyl-diphospho-N-acetylmuramoyl-(N-acetylglucosamine)- (EC 6.3.1.2), no gene assigned.
- H2O + Bactoprenyl diphosphate → Phosphate + H+ + Undecaprenylphosphate in the cytosol. Undecaprenyl-diphosphate phosphohydrolase (EC 3.6.1.27), no gene assigned.